Pentose and glucuronate interconversions in Mycobacterium tuberculosis (strain ATCC 35801 / TMC 107 / Erdman)
Subsystem of Path2Models BMID000000142448, a genome-scale metabolic model of Mycobacterium tuberculosis (strain ATCC 35801 / TMC 107 / Erdman). It holds 4 reactions and 4 genes.
The model assigns no subsystems; reactions are grouped by the KEGG pathway of their KEGG reaction, so a group may be only a fragment of its pathway. Arrows are two-way because the pipeline did not curate directions.

reaction | equation | compartment | EC | gene rule | PMID
D-Ribulose-5-phosphate 3-epimerase | D-xylulose 5-phosphate(2-) <-> D-ribulose 5-phosphate(2-) | intracellular | 5.1.3.1 | ERDMAN_1567 | -
ATP:D-xylulose 5-phosphotransferase | H(+) + D-xylulose 5-phosphate(2-) + ADP <-> ATP + D-Xylulose | intracellular | 2.7.1.17 | ERDMAN_0802 | -
UTP:alpha-D-glucose-1-phosphate uridylyltransferase | H(+) + diphosphate(3-) + UDP-D-glucose(2-) <-> H(+) + UTP (3-) + alpha-D-glucose 1-phosphate(2-) | intracellular | 2.7.7.9 | ERDMAN_1104 | -
UDP-glucose:NAD+ 6-oxidoreductase | H2O + UDP-D-glucose(2-) + 2 NAD(+) <-> 3 H(+) + 2 NADH(2-) + UDP-alpha-D-glucuronate(3-) | intracellular | 1.1.1.22 | ERDMAN_0357 | -

Genes: ERDMAN_1567, ERDMAN_0802, ERDMAN_1104, ERDMAN_0357